Cardiolipin Biosynthesis CL(i-13:0/18:0/i-21:0/i-22:0) (SMP0240174)

Organism: Homo sapiens
Category: Metabolite Pathway / Metabolic

Summary
Cardiolipin (CL) is an important component of the inner mitochondrial membrane where it constitutes about 20% of the total lipid composition. It is essential for the optimal function of numerous enzymes that are involved in mitochondrial energy metabolism (Wikipedia). Cardiolipin biosynthesis occurs mainly in the mitochondria, but there also exists an alternative synthesis route for CDP-diacylglycerol that takes place in the endoplasmic reticulum. This second route may supplement this pathway. All membrane-localized enzymes are coloured dark green in the image. First, dihydroxyacetone phosphate (or glycerone phosphate) from glycolysis is used by the cytosolic enzyme glycerol-3-phosphate dehydrogenase [NAD(+)] to synthesize sn-glycerol 3-phosphate. Second, the mitochondrial outer membrane enzyme glycerol-3-phosphate acyltransferase esterifies an acyl-group to the sn-1 position of sn-glycerol 3-phosphate to form 1-acyl-sn-glycerol 3-phosphate (lysophosphatidic acid or LPA). Third, the enzyme 1-acyl-sn-glycerol-3-phosphate acyltransferase converts LPA into phosphatidic acid (PA or 1,2-diacyl-sn-glycerol 3-phosphate) by esterifying an acyl-group to the sn-2 position of the glycerol backbone. PA is then transferred to the inner mitochondrial membrane to continue cardiolipin synthesis. Fourth, magnesium-dependent phosphatidate cytidylyltransferase catalyzes the conversion of PA into CDP-diacylglycerol. Fifth, CDP-diacylglycerol--glycerol-3-phosphate 3-phosphatidyltransferase synthesizes phosphatidylglycerophosphate (PGP). Sixth, phosphatidylglycerophosphatase and protein-tyrosine phosphatase dephosphorylates PGP to form phosphatidylglycerol (PG). Last, cardiolipin synthase catalyzes the synthesis of cardiolipin by transferring a phosphatidyl group from a second CDP-diacylglycerol to PG. It requires a divalent metal cation cofactor.

Reactions among these elements
1. Dihydroxyacetone phosphate + NADH => Glycerol 3-phosphate + NAD; enzyme: Glycerol-3-phosphate dehydrogenase [NAD(+)], cytoplasmic (GPD1)
2. Isotridecanoyl-CoA + Glycerol 3-phosphate => Coenzyme A + LysoPA(i-13:0/0:0); enzyme: Glycerol-3-phosphate acyltransferase (GPAM)

Proteins
Glycerol-3-phosphate dehydrogenase [NAD(+)], cytoplasmic (GPD1, P21695); 1-Acyl-sn-glycerol-3-phosphate acyltransferase epsilon (AGPAT5, Q9NUQ2); Phosphatidate cytidylyltransferase 2 (CDS2, O95674); CDP-diacylglycerol--glycerol-3-phosphate 3-phosphatidyltransferase, mitochondrial (PGS1, Q32NB8); Phosphatidylglycerophosphatase and protein-tyrosine phosphatase 1 (PTPMT1, Q8WUK0); Cardiolipin synthase (CRLS1, Q9UJA2); Glycerol-3-phosphate acyltransferase

Genes in the diagram
GPAM

Metabolites
CDP-DG(i-21:0/i-22:0); Coenzyme A; Cytidine monophosphate; Cytidine triphosphate; Dihydroxyacetone phosphate; Glycerol 3-phosphate; Hydrogen Ion; Isotridecanoyl-CoA; LysoPA(i-13:0/0:0); NAD; NADH; PG(16:0/16:0); Phosphate; Pyrophosphate; Stearoyl-CoA; Water

References
PMID 16678169, PMID 21173190, PMID 22409430, PMID 16460752, PMID 24549054, PMID 7772607, PMID 14702039, PMID 17974005